GintestinalisAssemblageADH (maureencarey/paradigm): Citric Acid Cycle
Organism: an organism or community that the file does not name
4 reactions and 3 genes.
The model file names no subsystems; reactions are grouped by the subsystem or pathway that their identifiers have in BiGG, VMH, KEGG or MetaCyc, so a group may be only a fragment of its pathway.

1. Succinyl-CoA synthetase (ADP-forming), EC 6.2.1.5
   ATP + CoA + Succinate → ADP + Phosphate + Succinyl-CoA  (cytosol)
   Genes: DHA2_13608-t26_1-p1

2. 2-Oxogluterate dehydrogenase, EC 1.8.1.4, 2.3.1.61, 1.2.1.52, 1.2.4.2
   2-Oxoglutarate + CoA + NAD+ → CO2 + NADH + Succinyl-CoA  (cytosol)
   Genes: DHA2_33769-t26_1-p1

3. Fumarase, EC 4.2.1.2
   Fumarate + H2O → L-Malate  (cytosol)

4. Malate dehydrogenase, EC 1.1.1.37, 1.1.1.299
   L-Malate + NAD+ → H+ + NADH + Oxaloacetate  (cytosol)
   Genes: DHA2_3331-t26_1-p1

Genes: DHA2_13608-t26_1-p1, DHA2_33769-t26_1-p1, DHA2_3331-t26_1-p1